Propanoate metabolism in Komagataella pastoris
Subsystem of Pichia pastoris genome-scale metabolic model (pkocabas80/iPichia2), a genome-scale metabolic model of Komagataella pastoris. It holds 7 reactions and 1 gene.

1. 2-Hydroxybutyrate:NAD+ oxidoreductase, EC 1.1.1.27
   nad+ + 2-hydroxybutyrate ⇌ h+ + Nicotinamide adenine dinucleotide - reduced + 2-oxobutanoate  (cytosol)

2. Acetoacetyl-CoA:acetate CoA-transferase, EC 6.2.1.16
   ATP + Coenzyme A + acetoacetate ⇌ diphosphate + AMP + acetoacetyl-coa  (mitochondria)

3. 2-methylisocitrate dehydratase, EC 4.2.1.99
   methylisocitrate ⇌ H2O + (z)-but-2-ene-1,2,3-tricarboxylate  (mitochondria)

4. methylisocitrate lyase, EC 4.1.3.30
   methylisocitrate → pyruvate + succinate  (mitochondria)
   Genes: PAS_chr1-4_0338

5. 2-methylcitrate synthase, EC 2.3.3.5
   H2O + oxaloacetate + propanoyl-coa → h+ + Coenzyme A + 2-methylcitrate  (mitochondria)

6. 2-methylcitrate dehydratase, EC 4.2.1.79
   2-methylcitrate → H2O + (z)-but-2-ene-1,2,3-tricarboxylate  (mitochondria)

7. propan-2-ol:NAD+ oxidoreductase, EC 1.1.1.-
   nad+ + propan-2-ol ⇌ h+ + Nicotinamide adenine dinucleotide - reduced + acetone  (cytosol)
   Note: Included by getKEGGModelFromOrganism (without HMMs) Closed in the default model.